One subsystem of salmonella_gem (brianjamesschmidt/gim3e), a genome-scale metabolic model of Salmonella enterica subsp. enterica serovar Typhimurium str. LT2: 91 reactions and 71 genes.

1. aerobactin reductase
   2 Aerobactin + Flavin-adenine-dinucleotide-reduced => 2 Fe2 + 2 H + 2 aerobactin-minus-Fe3 + Flavin-adenine-dinucleotide-oxidized  (cytoplasm)

2. aerobactin secretion to periplasm
   aerobactin-minus-Fe3 [cytoplasm] + H [periplasm] => aerobactin-minus-Fe3 [periplasm] + H [cytoplasm]

3. aerobactin reductase
   Reduced-FMN + 2 Aerobactin => FMN + 2 Fe2 + 2 H + 2 aerobactin-minus-Fe3  (cytoplasm)

4. aerobactin reductase
   2 Aerobactin + Reduced-riboflavin => 2 Fe2 + 2 H + 2 aerobactin-minus-Fe3 + Riboflavin  (cytoplasm)

5. aerobactin Fe loading reaction spontaneous
   aerobactin-minus-Fe3 + Fe3 => Aerobactin  (extracellular)
   Genes: none (spontaneous)

6. calcium Ca2 transport out via proton antiport periplasm
   Calcium [cytoplasm] + H [periplasm] => Calcium [periplasm] + H [cytoplasm]
   Genes: chaA

7. calcium sodium antiporter 11
   Calcium [cytoplasm] + Sodium [periplasm] <=> Calcium [periplasm] + Sodium [cytoplasm]
   Genes: yrbG

8. chloride transport out via proton antiport 21  periplasm
   2 Chloride [periplasm] + H [cytoplasm] => 2 Chloride [cytoplasm] + H [periplasm]
   Genes: yadQ or STM1490

9. Cobalt Co2 ABC transporter periplasm
   ATP [cytoplasm] + Co2 [cytoplasm] + H2O [cytoplasm] => H [cytoplasm] + ADP [cytoplasm] + Co2 [periplasm] + Phosphate [cytoplasm]
   Genes: zntA

10. cobalt Co2 transport out via proton antiport periplasm
   H [periplasm] + Co2 [cytoplasm] => H [cytoplasm] + Co2 [periplasm]
   Genes: yiiP or ybgR

11. cobalt transport in via permease no H
   Co2 [periplasm] => Co2 [cytoplasm]
   Genes: ygiE or corA

12. coprogen Fe III  reductase
   Flavin-adenine-dinucleotide-reduced + 2 coprogen => 2 H + 2 Fe2 + Flavin-adenine-dinucleotide-oxidized + 2 coprogen-unloaded-no-Fe-III-  (cytoplasm)

13. coprogen unloaded secretion
   coprogen-unloaded-no-Fe-III- [cytoplasm] + H [periplasm] => coprogen-unloaded-no-Fe-III- [periplasm] + H [cytoplasm]

14. coprogen unloaded secretion extracellular
   coprogen-unloaded-no-Fe-III- [periplasm] + H [periplasm] => H [cytoplasm] + coprogen-unloaded-no-Fe-III- [extracellular]

15. coprogen Fe loading reaction spontaneaous
   Fe3 + coprogen-unloaded-no-Fe-III- => coprogen  (extracellular)
   Genes: none (spontaneous)

16. coprogen Fe III  reductase
   Reduced-FMN + 2 coprogen => FMN + 2 H + 2 Fe2 + 2 coprogen-unloaded-no-Fe-III-  (cytoplasm)

17. coprogen Fe III  reductase
   Reduced-riboflavin + 2 coprogen => 2 H + 2 Fe2 + Riboflavin + 2 coprogen-unloaded-no-Fe-III-  (cytoplasm)

18. Copper Cu 1 ABC transporter periplasm, EC 3.6.3.54
   Cu [cytoplasm] + ATP [cytoplasm] + H2O [cytoplasm] => ADP [cytoplasm] + Phosphate [cytoplasm] + Cu [periplasm] + H [cytoplasm]
   Genes: copA

19. Cuprous Oxidase Cu1, EC 1.16.3
   4 Cu + O2 + 4 H => 4 Cu2 + 2 H2O  (periplasm)
   Genes: cueO

20. copper transport in via permease no H
   Cu2 [periplasm] => Cu2 [cytoplasm]
   Genes: ygiE

21. Copper Cu2 ABC transporter periplasm, EC 3.6.3, 3.6.3.4
   Cu2 [cytoplasm] + ATP [cytoplasm] + H2O [cytoplasm] => H [cytoplasm] + ADP [cytoplasm] + Phosphate [cytoplasm] + Cu2 [periplasm]
   Genes: zntA

22. Gold Au 1 ABC transporter periplasm
   ATP [cytoplasm] + H2O [cytoplasm] + Gold-Au [cytoplasm] => H [cytoplasm] + ADP [cytoplasm] + Phosphate [cytoplasm] + Gold-Au [periplasm]
   Genes: STM0353

23. Cyanide sulfurtransferase periplasmic, EC 2.8.1.1
   Hydrogen-cyanide + Thiosulfate => Thiocyanate + H + Sulfite  (periplasm)
   Genes: pspE

24. iron II transport in via proton symport periplasm
   Fe2 [periplasm] + H [periplasm] => Fe2 [cytoplasm] + H [cytoplasm]
   Genes: mntH

25. iron 2 transport in via permease no H
   Fe2 [periplasm] => Fe2 [cytoplasm]
   Genes: ygiE

26. ferric 2 3 dihydroxybenzoylserine transport via ABC system periplasm
   ATP [cytoplasm] + ferric-2-3-dihydroxybenzoylserine [periplasm] + H2O [cytoplasm] => H [cytoplasm] + ADP [cytoplasm] + Phosphate [cytoplasm] + ferric-2-3-dihydroxybenzoylserine [cytoplasm]
   Genes: fepB and fepC and fepD and fepG

27. release of Fe III from ferric 2 3 dihydroxybenzoylserine
   ferric-2-3-dihydroxybenzoylserine => 2-3-dihydroxybenzoylserine + Fe3  (cytoplasm)

28. Fe III hydroxamate reductase
   2 Fe-III-hydroxamate + Flavin-adenine-dinucleotide-reduced => 2 H + 2 Fe2 + Flavin-adenine-dinucleotide-oxidized + 2 Fe-III-hydoxamate-unloaded  (cytoplasm)

29. Fe III hydroxamate unloaded secretion
   H [periplasm] + Fe-III-hydoxamate-unloaded [cytoplasm] => H [cytoplasm] + Fe-III-hydoxamate-unloaded [periplasm]

30. Fe III hydroxamate unloaded secretion extracellular
   H [periplasm] + Fe-III-hydoxamate-unloaded [periplasm] => Fe-III-hydoxamate-unloaded [extracellular] + H [cytoplasm]

31. Fe III hydroxamate Fe loading reaction spontaneaous
   Fe3 + Fe-III-hydoxamate-unloaded => Fe-III-hydroxamate  (extracellular)
   Genes: none (spontaneous)

32. Fe III hydroxamate reductase
   2 Fe-III-hydroxamate + Reduced-FMN => FMN + 2 H + 2 Fe2 + 2 Fe-III-hydoxamate-unloaded  (cytoplasm)

33. Fe III hydroxamate reductase
   2 Fe-III-hydroxamate + Reduced-riboflavin => 2 H + 2 Fe2 + Riboflavin + 2 Fe-III-hydoxamate-unloaded  (cytoplasm)

34. ferrichrome transport via ABC system periplasm, EC 3.6.3.34
   Ferrichrome [periplasm] + ATP [cytoplasm] + H2O [cytoplasm] => H [cytoplasm] + Ferrichrome [cytoplasm] + Phosphate [cytoplasm] + ADP [cytoplasm]
   Genes: fhuB and fhuC and fhuD

35. Ferrichrome reductase
   2 Ferrichrome + Flavin-adenine-dinucleotide-reduced => 2 H + 2 Ferrichrome-minus-Fe-III + 2 Fe2 + Flavin-adenine-dinucleotide-oxidized  (cytoplasm)

36. ferrichrome minus Fe secretion to periplasm
   H [periplasm] + Ferrichrome-minus-Fe-III [cytoplasm] => Ferrichrome-minus-Fe-III [periplasm] + H [cytoplasm]

37. ferrichrome minus Fe secretion to extracellular
   Ferrichrome-minus-Fe-III [periplasm] + H [periplasm] => H [cytoplasm] + Ferrichrome-minus-Fe-III [extracellular]

38. ferrichrome Fe III loading reaction spontaneous
   Fe3 + Ferrichrome-minus-Fe-III => Ferrichrome  (extracellular)
   Genes: none (spontaneous)

39. Ferrichrome reductase
   2 Ferrichrome + Reduced-FMN => FMN + 2 H + 2 Ferrichrome-minus-Fe-III + 2 Fe2  (cytoplasm)

40. Ferrichrome reductase
   2 Ferrichrome + Reduced-riboflavin => 2 H + 2 Ferrichrome-minus-Fe-III + 2 Fe2 + Riboflavin  (cytoplasm)

41. Fe enterobactin transport via ABC system periplasm, EC 3.6.3.34
   Fe-enterobactin [periplasm] + ATP [cytoplasm] + H2O [cytoplasm] => H [cytoplasm] + ADP [cytoplasm] + Phosphate [cytoplasm] + Fe-enterobactin [cytoplasm]
   Genes: fepB and fepC and fepD and fepG

42. enterobactin Fe III binding spontaneous
   Enterochelin + Fe3 => Fe-enterobactin  (extracellular)
   Genes: none (spontaneous)

43. ferroxamine minus Fe3 secretion to periplasm
   ferroxamine-minus-Fe-3 [cytoplasm] + H [periplasm] => H [cytoplasm] + ferroxamine-minus-Fe-3 [periplasm]

44. ferroxamine minus Fe3 secretion to extracellular
   H [periplasm] + ferroxamine-minus-Fe-3 [periplasm] => H [cytoplasm] + ferroxamine-minus-Fe-3 [extracellular]

45. ferroxamine Fe3 loading reaction spontaneous
   Fe3 + ferroxamine-minus-Fe-3 => ferroxamine  (extracellular)
   Genes: none (spontaneous)

46. ferroxamine transport via ABC system periplasm
   ATP [cytoplasm] + ferroxamine [periplasm] + H2O [cytoplasm] => ferroxamine [cytoplasm] + H [cytoplasm] + ADP [cytoplasm] + Phosphate [cytoplasm]
   Genes: fhuB and fhuC and fhuD

47. ferroxidase, EC 1.16.3.1
   4 Fe2 + 4 H + O2 => 4 Fe3 + 2 H2O  (periplasm)
   Genes: cueO

48. Hydrogen sulfide oxidation
   2 O2 + Hydrogen-sulfide => Sulfate + 2 H  (cytoplasm)

49. Mercury Hg2 ABC transporter periplasm
   Hg2 [cytoplasm] + ATP [cytoplasm] + H2O [cytoplasm] => H [cytoplasm] + Phosphate [cytoplasm] + ADP [cytoplasm] + Hg2 [periplasm]
   Genes: zntA

50. magnesium Mg2 transport inout via proton antiport periplasm
   magnesium [periplasm] + 2 H [cytoplasm] <=> 2 H [periplasm] + magnesium [cytoplasm]

51. magnesium 2 transport in via diffusion
   magnesium [periplasm] => magnesium [cytoplasm]
   Genes: corA

52. molybdate transport via ABC system periplasm, EC 3.6.3.29
   Molybdate-MoO4 [periplasm] + ATP [cytoplasm] + H2O [cytoplasm] => H [cytoplasm] + ADP [cytoplasm] + Molybdate-MoO4 [cytoplasm] + Phosphate [cytoplasm]
   Genes: (cysA and cysP and cysU and cysW) or (modA and modB and modC) or (cysA and cysU and cysW and sbp)

53. nitrious oxide transport diffusion
   Nitrous-oxide [periplasm] <=> Nitrous-oxide [cytoplasm]
   Genes: none (spontaneous)

54. sodium proton antiporter HNA is 15  periplasm
   2 Sodium [cytoplasm] + 3 H [periplasm] => 3 H [cytoplasm] + 2 Sodium [periplasm]
   Genes: nhaB

55. sodium proton antiporter HNA is 2  periplasm
   Sodium [cytoplasm] + 2 H [periplasm] => 2 H [cytoplasm] + Sodium [periplasm]
   Genes: nhaA

56. ammonia reversible transport periplasm
   Ammonium [periplasm] <=> Ammonium [cytoplasm]
   Genes: amtB (can also be spontaneous)

57. NO transport diffusion
   Nitric-oxide [periplasm] <=> Nitric-oxide [cytoplasm]
   Genes: none (spontaneous)

58. o2 transport via diffusion periplasm
   O2 [periplasm] <=> O2 [cytoplasm]
   Genes: none (spontaneous)

59. phosphate reversible transport via symport periplasm
   Phosphate [periplasm] + H [periplasm] <=> H [cytoplasm] + Phosphate [cytoplasm]
   Genes: pitA

60. phosphate transport via ABC system uptake periplasm, EC 3.6.3.27
   Phosphate [periplasm] + ATP [cytoplasm] + H2O [cytoplasm] => H [cytoplasm] + ADP [cytoplasm] + 2 Phosphate [cytoplasm]
   Genes: pstA and pstB and pstC and pstS

61. SO2 transport via diffusion periplasm
   sulfur-dioxide [periplasm] <=> sulfur-dioxide [cytoplasm]
   Genes: none (spontaneous)

62. sulfate transport via ABC system periplasm, EC 3.6.3.25
   Sulfate [periplasm] + ATP [cytoplasm] + H2O [cytoplasm] => H [cytoplasm] + ADP [cytoplasm] + Phosphate [cytoplasm] + Sulfate [cytoplasm]
   Genes: (cysA and cysU and cysW and sbp) or (modA and modB and modC) or (cysA and cysP and cysU and cysW)

63. thiosulfate transport via ABC system periplasm, EC 3.6.3.25
   ATP [cytoplasm] + Thiosulfate [periplasm] + H2O [cytoplasm] => H [cytoplasm] + ADP [cytoplasm] + Phosphate [cytoplasm] + Thiosulfate [cytoplasm]
   Genes: (cysA and cysP and cysU and cysW) or (cysA and cysU and cysW and sbp)

64. tungstate transport via ABC system periplasm, EC 3.6.3.55
   tungstate [periplasm] + ATP [cytoplasm] + H2O [cytoplasm] => H [cytoplasm] + ADP [cytoplasm] + Phosphate [cytoplasm] + tungstate [cytoplasm]
   Genes: modA and modB and modC

65. cobalt II transport via ABC system periplasm I
   ATP [cytoplasm] + Co2 [periplasm] + H2O [cytoplasm] => H [cytoplasm] + ADP [cytoplasm] + Co2 [cytoplasm] + Phosphate [cytoplasm]
   Genes: cbiM and cbiN and cboQ and cbiO

66. cobalt II transport via ABC system periplasm II
   Co2 [periplasm] <=> Co2 [cytoplasm]
   Genes: cbiM and cbiN

67. Salmochelin S4 Fe III transport via ABC system periplasm
   ATP [cytoplasm] + H2O [cytoplasm] + Salmochelin-S4-Fe-III [periplasm] => Salmochelin-S4-Fe-III [cytoplasm] + H [cytoplasm] + ADP [cytoplasm] + Phosphate [cytoplasm]
   Genes: fepB and fepC and fepD and fepG

68. Salmochelin S4 transport secretion periplasm
   Salmochelin-S4 [periplasm] + H [periplasm] => Salmochelin-S4 [extracellular] + H [cytoplasm]

69. Salmochelin S4 Fe III binding spontaneous
   Fe3 + Salmochelin-S4 => Salmochelin-S4-Fe-III  (extracellular)
   Genes: none (spontaneous)

70. iron II transport via ABC system periplasm
   Fe2 [periplasm] + ATP [cytoplasm] + H2O [cytoplasm] => H [cytoplasm] + ADP [cytoplasm] + Fe2 [cytoplasm] + Phosphate [cytoplasm]
   Genes: feoB or (sitA and sitB and sitC and sitD)

71. Magnesium Mg2 ABC transporter ubtake periplasm, EC 3.6.3.2
   ATP [cytoplasm] + H2O [cytoplasm] + magnesium [periplasm] => H [cytoplasm] + ADP [cytoplasm] + magnesium [cytoplasm] + Phosphate [cytoplasm]
   Genes: mgtA or mgtB

72. sodium transport out via proton antiport cytoplasm to periplasm
   Sodium [cytoplasm] + H [periplasm] => H [cytoplasm] + Sodium [periplasm]
   Genes: mdfA or chaA or STM1556

73. Cadmium Cd2 ABC transporter periplasm, EC 3.6.3.3, 3.6.3.46
   ATP [cytoplasm] + H2O [cytoplasm] + Cadmium [cytoplasm] => H [cytoplasm] + ADP [cytoplasm] + Cadmium [periplasm] + Phosphate [cytoplasm]
   Genes: zntA

74. cadmium 2 transport in via permease no H
   Cadmium [periplasm] => Cadmium [cytoplasm]
   Genes: ygiE

75. cadmium Cd2 transport out via proton antiport periplasm
   H [periplasm] + Cadmium [cytoplasm] => H [cytoplasm] + Cadmium [periplasm]
   Genes: ybgR or yiiP

76. Potassium ABC transporter periplasm, EC 3.6.3.10, 3.6.3.12
   ATP [cytoplasm] + potassium [periplasm] + H2O [cytoplasm] => H [cytoplasm] + Phosphate [cytoplasm] + potassium [cytoplasm] + ADP [cytoplasm]
   Genes: kdpA and kdpB and kdpC

77. potassium transport out via proton antiport periplasm
   H [periplasm] + potassium [cytoplasm] => potassium [periplasm] + H [cytoplasm]
   Genes: kefB or kefC or chaA or mdfA

78. potassium transport in via proton symport periplasm
   potassium [periplasm] + H [periplasm] => H [cytoplasm] + potassium [cytoplasm]
   Genes: kup or (sapD and trkA and trkH)

79. manganese Mn2 transport out via proton antiport periplasm
   H [periplasm] + Mn2 [cytoplasm] => H [cytoplasm] + Mn2 [periplasm]
   Genes: yiiP or ybgR

80. manganese transport in via permease no H
   Mn2 [periplasm] => Mn2 [cytoplasm]
   Genes: ygiE

81. Manganese Mn2 transport via ABC system periplasm
   Mn2 [periplasm] + ATP [cytoplasm] + H2O [cytoplasm] => H [cytoplasm] + ADP [cytoplasm] + Phosphate [cytoplasm] + Mn2 [cytoplasm]
   Genes: sitA and sitB and sitC and sitD

82. Nickle Ni2 ABC transporter periplasm, EC 3.6.3.24
   nickel [cytoplasm] + ATP [cytoplasm] + H2O [cytoplasm] => H [cytoplasm] + ADP [cytoplasm] + Phosphate [cytoplasm] + nickel [periplasm]
   Genes: zntA

83. nickel transport via ABC system uptake periplasm, EC 3.6.3.24
   ATP [cytoplasm] + H2O [cytoplasm] + nickel [periplasm] => H [cytoplasm] + ADP [cytoplasm] + nickel [cytoplasm] + Phosphate [cytoplasm]
   Genes: mgtA or (STM1255 and STM1256 and STM1257 and STM1258 and STM1259)

84. nickle Ni2 transport out via proton antiport periplasm
   nickel [cytoplasm] + H [periplasm] => H [cytoplasm] + nickel [periplasm]
   Genes: yiiP or ybgR

85. nickel 2 transport in via permease no H
   nickel [periplasm] => nickel [cytoplasm]
   Genes: corA or nxiA

86. nitrite transport in via proton symport reversible periplasm
   Nitrite [periplasm] + H [periplasm] <=> Nitrite [cytoplasm] + H [cytoplasm]
   Genes: narK or nirC

87. nitrate transport in via nitrite antiport periplasm
   Nitrite [cytoplasm] + Nitrate [periplasm] => Nitrite [periplasm] + Nitrate [cytoplasm]
   Genes: narK or narU

88. Zinc Zn2 ABC transporter periplasm, EC 3.6.3.5
   ATP [cytoplasm] + Zinc [cytoplasm] + H2O [cytoplasm] => Zinc [periplasm] + H [cytoplasm] + ADP [cytoplasm] + Phosphate [cytoplasm]
   Genes: zntA

89. zinc transport in via permease no H
   Zinc [periplasm] => Zinc [cytoplasm]
   Genes: ygiE

90. zinc Zn2 transport out via proton antiport periplasm
   H [periplasm] + Zinc [cytoplasm] => Zinc [periplasm] + H [cytoplasm]
   Genes: ybgR or yiiP

91. zinc Zn2 transport via ABC system periplasm, EC 3.6.3.5
   Zinc [periplasm] + ATP [cytoplasm] + H2O [cytoplasm] => H [cytoplasm] + ADP [cytoplasm] + Phosphate [cytoplasm] + Zinc [cytoplasm]
   Genes: znuA and znuB and znuC

Subsystem: Inorganic Ion Transport and Metabolism